Folate metabolism in Escherichia coli FRIK1990
Subsystem of AGORA2 Escherichia coli FRIK1990, a genome-scale metabolic model of Escherichia coli FRIK1990, version 2.01. It holds 29 reactions and 32 genes.

reaction | equation | compartment | EC | gene rule | PMID
4-amino-4-deoxychorismate synthase | chorismate + L-glutamine → 4-amino-4-deoxychorismate + L-glutamate | cytosol | 2.6.1.85 | 1005478.3.2325_22.peg or 1005478.3.4018_21.peg | -
4-aminobenzoate synthase | 4-amino-4-deoxychorismate → 4-Aminobenzoate + H+ + Pyruvate | cytosol | 4.1.3.38 | 1005478.3.1400.peg | -
dihydropteroate synthase | 2-Amino-4-hydroxy-6-hydroxymethyl-7,8-dihydropteridine + 4-Aminobenzoate → Dihydropteroate + H2O | cytosol | 2.5.1.15 | (WP_000764731.1 or ECFRIK1990_RS21435) or WP_000445231.1 | -
dihydrofolate synthase | ATP + Dihydropteroate + L-glutamate → ADP + 7,8-Dihydrofolate + H+ + phosphate | cytosol | 6.3.2.12 | 1005478.3.2935_11_19.peg | -
dihydrofolate reductase | 7,8-Dihydrofolate + NADP+ ⇌ Folate + NADPH | cytosol | 1.5.1.3 | ECFRIK1990_RS11730 or (ECFRIK1990_RS00150 or WP_000624372.1) | -
Dihydrofolate Reductase | 7,8-Dihydrofolate + H+ + NADPH ⇌ NADP+ + 5,6,7,8-Tetrahydrofolate | cytosol | 1.5.1.3 | 1005478.3.27_12.peg | -
5-Formyltetrahydrofolate:L-glutamate N-formiminotransferase | 5-formyltetrahydrofolate(2-) + L-glutamate ⇌ H+ + N-Formyl-L-glutamate + 5,6,7,8-Tetrahydrofolate | cytosol | - | ECFRIK1990_RS21945 or WP_000004459.1 | -
TetrahydrofolateL-glutamate gamma-ligase (ADP-forming) | ATP + L-glutamate + 5,6,7,8-Tetrahydrofolate → ADP + H+ + phosphate + Tetrahydrofolyl-[Glu](2) | cytosol | 6.3.2.17 | 1005478.3.2935_11_19.peg | -
Glutamate formiminotransferase (EC 2.1.2.5) @ Glutamate formyltransferase | 5-Formiminotetrahydrofolate + L-glutamate ⇌ N-Formimidoyl-L-glutamate + H+ + 5,6,7,8-Tetrahydrofolate | cytosol | 2.1.2.5 | ECFRIK1990_RS21945 or WP_000004459.1 | -
Glycine Cleavage System | Glycine + NAD+ + 5,6,7,8-Tetrahydrofolate → CO2 + 5,10-Methylenetetrahydrofolate + NADH + Ammonium | cytosol | 2.1.2.10 | WP_001028610.1 or ECFRIK1990_RS17780 | -
methylenetetrahydrofolate reductase NADPH2 | 5-Methyltetrahydrofolate + NADP+ ⇌ 2 H+ + 5,10-Methylenetetrahydrofolate + NADPH | cytosol | 1.5.1.20 | ECFRIK1990_RS25790 or WP_001008791.1 | -
Methylenetetrahydrofolate Dehydrogenase (NADP) | 5,10-Methylenetetrahydrofolate + NADP+ ⇌ 5,10-Methenyltetrahydrofolate + NADPH | cytosol | 1.5.1.5 | ECFRIK1990_RS03040 and ECFRIK1990_RS03040 | -
aminomethyltransferase | 5-formyltetrahydrofolate(2-) + H+ ⇌ H2O + 5,10-Methenyltetrahydrofolate | cytosol | - | WP_001028610.1 or ECFRIK1990_RS17780 | -
Methenyltetrahydrofolate Cyclohydrolase | H2O + 5,10-Methenyltetrahydrofolate ⇌ 10-Formyltetrahydrofolate + H+ | cytosol | 3.5.4.9 | ECFRIK1990_RS03040 and ECFRIK1990_RS03040 | -
Folylpolyglutamate Synthetase (10Fthf) | 10-Formyltetrahydrofolate + ATP + 4 L-glutamate → 10-formyltetrahydrofolate-[Glu](5) + ADP + 3 H2O + H+ + phosphate | cytosol | 6.3.2.17 | ECFRIK1990_RS16570 and ECFRIK1990_RS16570 | -
formyltetrahydrofolate deformylase | 10-Formyltetrahydrofolate + H2O → Formate + H+ + 5,6,7,8-Tetrahydrofolate | cytosol | 3.5.1.10 | WP_000555853.1 or ECFRIK1990_RS08950 | -
rxn03005 | N2-Formyl-N1-(5-phospho-D-ribosyl)glycinamide + 2 H+ + 5,6,7,8-Tetrahydrofolate ⇌ N1-(5-Phospho-D-ribosyl)glycinamide + H2O + 5,10-Methenyltetrahydrofolate | cytosol | - | WP_001028610.1 or ECFRIK1990_RS17780 | -
dihydropteroate synthase | 2-Amino-4-hydroxy-6-hydroxymethyl-7,8-dihydropteridine diphosphate + 4-Aminobenzoate → Dihydropteroate + Diphosphate | cytosol | 2.5.1.15 | 1005478.3.3859.peg | -
alkaline phosphatase (Dihydroneopterin) | 7,8-dihydroneopterin 3-triphosphate(4-) + 3 H2O → Dihydroneopterin + 2 H+ + 3 phosphate | cytosol | 3.1.3.1 | WP_001301493.1 or ECFRIK1990_RS02250 | -
dihydroneopterin aldolase | Dihydroneopterin → 2-Amino-4-hydroxy-6-hydroxymethyl-7,8-dihydropteridine + glycolaldehyde | cytosol | 4.1.2.25 | 1005478.3.3739_7.peg | -
2-amino-4-hydroxy-6-hydroxymethyldihydropteridine diphosphokinase | 2-Amino-4-hydroxy-6-hydroxymethyl-7,8-dihydropteridine + ATP → 2-Amino-4-hydroxy-6-hydroxymethyl-7,8-dihydropteridine diphosphate + AMP + H+ | cytosol | 2.7.6.3 | 1005478.3.121.peg | -
Meso-diaminopimelate D-dehydrogenase | meso-2,6-Diaminoheptanedioate + H2O + NADP+ ⇌ H+ + L-2-Amino-6-oxopimelate + NADPH + Ammonium | cytosol | 1.4.1.16 | 1005478.3.3495.peg | -
Dihydroneopterin triphosphate pyrophosphatase | 7,8-dihydroneopterin 3-triphosphate(4-) + H2O → Dihydroneopterin monophosphate + H+ + Diphosphate | cytosol | 3.6.1.- | - | -
Dihydroneopterin monophosphate dephosphorylase | Dihydroneopterin monophosphate + H2O → Dihydroneopterin + phosphate | cytosol | 3.6.1.- | - | -
5-Formethyltetrahydrofolate Cyclo-Ligase | 5-formyltetrahydrofolate(2-) + ATP → ADP + 5,10-Methenyltetrahydrofolate + phosphate | cytosol | 6.3.3.2 | WP_000192748.1 or ECFRIK1990_RS19990 | -
GTP 7, 8-8, 9-Dihydrolase | GTP + H2O → Formamidopyrimidine nucleoside triphosphate | cytosol | 3.5.4.16 | ECFRIK1990_RS15765 or (WP_001065705.1 or ECFRIK1990_RS24285) | -
Formamidopyrimidine Nucleoside Triphosphate 7, 8-8, 9-Dihydrolase | Formamidopyrimidine nucleoside triphosphate + H2O → 2,5-Diaminopyrimidine nucleoside triphosphate + Formate + H+ | cytosol | 3.5.4.16 | ECFRIK1990_RS15765 or (ECFRIK1990_RS24285 or WP_001065705.1) | -
GTP 7, 8-8, 9-Dihydrolase | 2,5-Diaminopyrimidine nucleoside triphosphate → 2,5-Diamino-6-(5-triphosphoryl-3,4-trihydroxy-2-oxopentyl)- amino-4-oxopyrimidine | cytosol | 3.5.4.16 | ECFRIK1990_RS15765 or (ECFRIK1990_RS24285 or WP_001065705.1) | -
2-Amino-4-Hydroxy-6- (Erythro-1, 2, 3-Trihydroxypropyl) Dihydropteridine Triphosphate 7, 8-8, 9-Dihydrolase | 7,8-dihydroneopterin 3-triphosphate(4-) + H2O → 2,5-Diamino-6-(5-triphosphoryl-3,4-trihydroxy-2-oxopentyl)- amino-4-oxopyrimidine | cytosol | 3.5.4.16 | ECFRIK1990_RS15765 or (WP_001065705.1 or ECFRIK1990_RS24285) | -

Genes: ECFRIK1990_RS21945, WP_000004459.1, 1005478.3.1400.peg, 1005478.3.2325_22.peg, 1005478.3.4018_21.peg, WP_001301493.1, ECFRIK1990_RS02250, 1005478.3.3495.peg, ECFRIK1990_RS11730, ECFRIK1990_RS00150, WP_000624372.1, 1005478.3.27_12.peg, 1005478.3.2935_11_19.peg, 1005478.3.3739_7.peg, WP_000764731.1, ECFRIK1990_RS21435, WP_000445231.1, 1005478.3.3859.peg, WP_001028610.1, ECFRIK1990_RS17780, ECFRIK1990_RS16570, WP_000192748.1, ECFRIK1990_RS19990, WP_000555853.1, ECFRIK1990_RS08950, 1005478.3.121.peg, ECFRIK1990_RS25790, WP_001008791.1, ECFRIK1990_RS03040, ECFRIK1990_RS15765, WP_001065705.1, ECFRIK1990_RS24285